# Carotenoid biosynthesis - Sinorhizobium fredii USDA 257
KEGG pathway sfd00906
Organism: Sinorhizobium fredii USDA 257 (Prokaryotes > Bacteria > Alphaproteobacteria > Sinorhizobium)
Projected from a reference pathway through KEGG orthologs, so not all of it need apply to this organism.
Class: Metabolism > Metabolism of terpenoids and polyketides

Reactions
- Geranylgeranyl diphosphate => Prephytoene diphosphate. 2 Geranylgeranyl diphosphate <=> Diphosphate + Prephytoene diphosphate (R02065, EC 2.5.1.32). Catalysed by 15-cis-phytoene synthase: USDA257_c35810.
- Prephytoene diphosphate => 15-cis-Phytoene. Prephytoene diphosphate <=> Diphosphate + 15-cis-Phytoene (R04218, EC 2.5.1.32). Catalysed by 15-cis-phytoene synthase: USDA257_c35810.
- Prephytoene diphosphate => 15-cis-Phytoene. Prephytoene diphosphate <=> all-trans-Phytoene + Diphosphate (R07270, EC 2.5.1.32). Catalysed by 15-cis-phytoene synthase: USDA257_c35810.
